Organism: Homo sapiens
Category: Metabolic

Summary:
A triglyceride (TG, triacylglycerol, TAG, or triacylglyceride) is an ester derived from glycerol and three fatty acids. Triglycerides are the main constituents of body fat in humans and other animals, as well as vegetable fat. They are also present in the blood to enable the bidirectional transference of adipose fat and blood glucose from the liver, and are a major component of human skin oils. (Wikipedia) De novo biosynthesis of triglycerides is also known as the phosphatidic acid pathway, and it is mainly associated with the liver and adipose tissue. All membrane-localized enzymes are coloured dark green in the image. First, dihydroxyacetone phosphate (or glycerone phosphate) from glycolysis is used by the cytosolic enzyme glycerol-3-phosphate dehydrogenase [NAD(+)] to synthesize sn-glycerol 3-phosphate. Second, the mitochondrial outer membrane enzyme glycerol-3-phosphate acyltransferase esterifies an acyl-group to the sn-1 position of sn-glycerol 3-phosphate to form 1-acyl-sn-glycerol 3-phosphate (lysophosphatidic acid or LPA). The next three steps are localized to the endoplasmic reticulum membrane. The enzyme 1-acyl-sn-glycerol-3-phosphate acyltransferase converts LPA into phosphatidic acid (1,2-diacyl-sn-glycerol 3-phosphate) by esterifying an acyl-group to the sn-2 position of the glycerol backbone. Next, magnesium-dependent phosphatidate phosphatase catalyzes the conversion of phosphatidic acid into diacylglycerol. Last, the enzyme diacylglycerol O-acyltransferase synthesizes triacylglycerol from diacylglycerol and a fatty acyl-CoA.

Proteins:
Glycerol-3-phosphate acyltransferase 1, mitochondrial (GPAM, Q9HCL2); Glycerol-3-phosphate dehydrogenase [NAD(+)], cytoplasmic (GPD1, P21695); 1-acyl-sn-glycerol-3-phosphate acyltransferase alpha (AGPAT1, Q99943); Diacylglycerol O-acyltransferase 1 (DGAT1, O75907); Phosphatidate phosphatase LPIN1 (LPIN1, Q14693)

Metabolites:
Coenzyme A; DG(i-21:0/15:0/0:0); Dihydroxyacetone phosphate; Glycerol 3-phosphate; Hydrogen Ion; Isoheneicosanoyl-CoA; LPA(i-21:0/0:0); NAD; NADH; Nonadecanoyl-CoA; PA(i-21:0/15:0); Pentadecanoyl-CoA; Phosphate; TG(i-21:0/15:0/19:0); Water

Reactions and transport:
1. NADH + Dihydroxyacetone phosphate + Hydrogen Ion => NAD + Glycerol 3-phosphate; enzyme: Glycerol-3-phosphate dehydrogenase [NAD(+)], cytoplasmic (GPD1)
2. Isoheneicosanoyl-CoA + Glycerol 3-phosphate => Coenzyme A + LPA(i-21:0/0:0); enzyme: Glycerol-3-phosphate acyltransferase 1, mitochondrial (GPAM)
3. LPA(i-21:0/0:0) + Pentadecanoyl-CoA => Coenzyme A + PA(i-21:0/15:0); enzyme: 1-acyl-sn-glycerol-3-phosphate acyltransferase alpha (AGPAT1)
4. Water + PA(i-21:0/15:0) => DG(i-21:0/15:0/0:0) + Phosphate; enzyme: Phosphatidate phosphatase LPIN1 (LPIN1)
5. Nonadecanoyl-CoA + DG(i-21:0/15:0/0:0) => Coenzyme A + TG(i-21:0/15:0/19:0); enzyme: Diacylglycerol O-acyltransferase 1 (DGAT1)

Linked pathways:
Glycolysis via Dihydroxyacetone phosphate

References:
PMID 18238778, PMID 21873652, PMID 16214399, PMID 8944226, PMID 24549054, PMID 7772607, PMID 14702039, PMID 17974005

Pathway: De Novo Triacylglycerol Biosynthesis TG(i-21:0/15:0/19:0) (SMP0040832, PW041736)